Cardiolipin Biosynthesis CL(i-14:0/a-15:0/a-13:0/i-13:0)[rac] (SMP0418033)

Organism: Mus musculus
Category: Metabolite Pathway / Metabolic

Description
Cardiolipin (CL) is an important component of the inner mitochondrial membrane where it constitutes about 20% of the total lipid composition. It is essential for the optimal function of numerous enzymes that are involved in mitochondrial energy metabolism (Wikipedia). Cardiolipin biosynthesis occurs mainly in the mitochondria, but there also exists an alternative synthesis route for CDP-diacylglycerol that takes place in the endoplasmic reticulum. This second route may supplement this pathway. All membrane-localized enzymes are coloured dark green in the image. First, dihydroxyacetone phosphate (or glycerone phosphate) from glycolysis is used by the cytosolic enzyme glycerol-3-phosphate dehydrogenase [NAD(+)] to synthesize sn-glycerol 3-phosphate. Second, the mitochondrial outer membrane enzyme glycerol-3-phosphate acyltransferase esterifies an acyl-group to the sn-1 position of sn-glycerol 3-phosphate to form 1-acyl-sn-glycerol 3-phosphate (lysophosphatidic acid or LPA). Third, the enzyme 1-acyl-sn-glycerol-3-phosphate acyltransferase converts LPA into phosphatidic acid (PA or 1,2-diacyl-sn-glycerol 3-phosphate) by esterifying an acyl-group to the sn-2 position of the glycerol backbone. PA is then transferred to the inner mitochondrial membrane to continue cardiolipin synthesis. Fourth, magnesium-dependent phosphatidate cytidylyltransferase catalyzes the conversion of PA into CDP-diacylglycerol. Fifth, CDP-diacylglycerol--glycerol-3-phosphate 3-phosphatidyltransferase synthesizes phosphatidylglycerophosphate (PGP). Sixth, phosphatidylglycerophosphatase and protein-tyrosine phosphatase dephosphorylates PGP to form phosphatidylglycerol (PG). Last, cardiolipin synthase catalyzes the synthesis of cardiolipin by transferring a phosphatidyl group from a second CDP-diacylglycerol to PG. It requires a divalent metal cation cofactor.

References
PMID 3027100, PMID 3755721, PMID 3015943, PMID 1721057, PMID 16682971, PMID 16141072